One subsystem of Lactobacillus gasseri ATCC 33323 (Tjmoutinho/Lactobacillus), a genome-scale metabolic model of Lactobacillus gasseri ATCC 33323 = JCM 1131: 3 reactions.
The model file names no subsystems; reactions are grouped by the subsystem or pathway that their identifiers have in BiGG, VMH, KEGG or MetaCyc, so a group may be only a fragment of its pathway.

1. rxn03012, EC 3.5.99.-
   L-2-Amino-6-oxopimelate → H2O + H+ + tetrahydrodipicolinate  (cytosol)

2. UDP-N-acetylmuramoyl-L-alanyl-D-glutamate:(L)-meso-2,6-diaminoheptanedioate gamma-ligase (ADP-forming), EC 6.3.2.13
   ATP + meso-2,6-Diaminopimelate + UDP-N-acetylmuramoyl-L-alanyl-D-glutamate → ADP + Phosphate + H+ + UDP-N-acetylmuramoyl-L-alanyl-D-gamma-glutamyl-meso-2-6-diaminopimelate  (cytosol)

3. UDP-N-acetylmuramoyl-L-alanyl-D-glutamyl-meso-2,6-diaminoheptanedioate:D-alanyl-D-alanine ligase(ADP-forming), EC 6.3.2.10, 6.3.2.15
   ATP + Ala-Ala + UDP-N-acetylmuramoyl-L-alanyl-D-gamma-glutamyl-meso-2-6-diaminopimelate → ADP + Phosphate + H+ + UDP-N-acetylmuramoyl-L-alanyl-D-glutamyl-6-carboxy-L-lysyl-D-alanyl- D-alanine  (cytosol)

Subsystem: Lysine biosynthesis